One subsystem of Path2Models BMID000000140374, a genome-scale metabolic model of Pantoea ananatis (strain LMG 20103): 36 reactions and 43 genes.
The model assigns no subsystems; reactions are grouped by the KEGG pathway of their KEGG reaction, so a group may be only a fragment of its pathway. Arrows are two-way because the pipeline did not curate directions.

1. alpha-D-Glucose 6-phosphate ketol-isomerase, EC 5.3.1.9
   beta-D-fructofuranose 6-phosphate(2-) <=> alpha-D-glucose 6-phosphate(2-)  (intracellular)
   Genes: PANA_0246
   KEGG R02740

2. alpha-D-Glucose 1-phosphate 1,6-phosphomutase, EC 5.4.2.10, 5.4.2.2, 5.4.2.5, 5.4.2.6, 5.4.2.8
   alpha-D-glucose 6-phosphate(2-) <=> alpha-D-glucose 1-phosphate(2-)  (intracellular)
   Genes: PANA_1156
   KEGG R00959

3. UTP:alpha-D-glucose-1-phosphate uridylyltransferase, EC 2.7.7.9
   H(+) + diphosphate(3-) + UDP-D-glucose(2-) <=> H(+) + UTP (3-) + alpha-D-glucose 1-phosphate(2-)  (intracellular)
   Genes: PANA_2094 or PANA_2494
   KEGG R00289

4. UDP-glucose glucophosphohydrolase, EC 3.6.1.45, 3.6.1.8, 3.6.1.9
   H2O + UDP-D-glucose(2-) <=> 2 H(+) + UMP(2-) + alpha-D-glucose 1-phosphate(2-)  (intracellular)
   Genes: PANA_3077
   KEGG R00287

5. ATP:alpha-D-glucose-1-phosphate adenylyltransferase, EC 2.7.7.27
   H(+) + ATP + alpha-D-glucose 1-phosphate(2-) <=> diphosphate(3-) + ADP-D-glucose  (intracellular)
   Genes: PANA_3699
   KEGG R00948

6. ADP-glucose:1,4-alpha-D-glucan 4-alpha-D-glucosyltransferase, EC 2.4.1.21
   linear maltodextrin + ADP <=> ADP-D-glucose + linear maltodextrin  (intracellular)
   Genes: PANA_3698
   KEGG R02421, R06049

7. 1,4-alpha-D-Glucan:1,4-alpha-D-glucan 6-alpha-D-(1,4-alpha-D-glucano)-transferase, EC 2.4.1.18
   linear maltodextrin <=> starch  (intracellular)
   Genes: PANA_3701
   KEGG R02110, R06186

8. 1,4-alpha-D-Glucan glucanohydrolase, EC 3.2.1.1
   starch <=> starch + H2O  (intracellular)
   Genes: PANA_2285
   KEGG R02108, R06209

9. 1,4-alpha-D-Glucan glucohydrolase, EC 3.2.1.10, 3.2.1.3
   starch + H2O <=> starch + alpha-D-glucose  (intracellular)
   Genes: PANA_4020
   KEGG R01790, R01791

10. 1,4-alpha-D-Glucan:orthophosphate alpha-D-glucosyltransferase, EC 2.4.1.1
   linear maltodextrin + alpha-D-glucose 1-phosphate(2-) <=> starch + phosphate  (intracellular)
   Genes: PANA_1918 or PANA_3692 or PANA_3697
   KEGG R02111, R06185

11. R09995
   alpha,alpha-trehalose <=> starch  (intracellular)
   Genes: PANA_1750 or PANA_1751 or PANA_3700
   KEGG R09995

12. ATP:alpha-D-glucose 6-phosphotransferase, EC 2.7.1.1, 2.7.1.2
   H(+) + alpha-D-glucose 6-phosphate(2-) + ADP <=> ATP + alpha-D-glucose  (intracellular)
   Genes: PANA_2744 or PANA_4017
   KEGG R01786

13. sucrose alpha-glucohydrolase, EC 3.2.1.20, 3.2.1.21, 3.2.1.22, 3.2.1.26, 3.2.1.48
   sucrose + H2O <=> beta-D-fructofuranose + alpha-D-glucose  (intracellular)
   Genes: PANA_3309 or PANA_3493 or PANA_0335
   KEGG R00802, R06088

14. D-Glucoside glucohydrolase, EC 3.2.1.21
   H2O + D-glucoside <=> a primary alcohol + alpha-D-glucose  (intracellular)
   Genes: PANA_1246 or PANA_1953
   KEGG R03527

15. maltose glucohydrolase, EC 3.2.1.20
   maltose + H2O <=> 2 alpha-D-glucose  (intracellular)
   Genes: PANA_3309 or PANA_3493 or PANA_1917 or PANA_3691
   KEGG R00028, R06084

16. alpha-D-Glucose 6-phosphate phosphohydrolase, EC 3.1.3.9
   H2O + alpha-D-glucose 6-phosphate(2-) <=> phosphate + alpha-D-glucose  (intracellular)
   Genes: PANA_2744 or PANA_4017
   KEGG R01788

17. D-Glucose-1-phosphate:D-glucose-1-phosphate 6-phosphotransferase, EC 2.7.1.41
   alpha-D-glucose 1,6-bisphosphate(4-) + alpha-D-glucose <=> 2 alpha-D-glucose 1-phosphate(2-)  (intracellular)
   Genes: PANA_1407
   KEGG R00960

18. sucrose:phosphate alpha-D-glucosyltransferase, EC 2.4.1.7
   sucrose + phosphate <=> beta-D-fructofuranose + alpha-D-glucose 1-phosphate(2-)  (intracellular)
   Genes: PANA_3686
   KEGG R00803, R06034

19. ATP:D-fructose 6-phosphotransferase, EC 2.7.1.1, 2.7.1.4
   H(+) + ADP + beta-D-fructofuranose 6-phosphate(2-) <=> beta-D-fructofuranose + ATP  (intracellular)
   Genes: PANA_0330 or PANA_0949
   KEGG R00760, R00867

20. Sucrose 6-phosphate fructohydrolase, EC 3.2.1.26, 3.2.1.-
   H2O + Sucrose 6-phosphate <=> beta-D-fructofuranose + alpha-D-glucose 6-phosphate(2-)  (intracellular)
   Genes: PANA_0335
   KEGG R03921

21. UDPglucose:D-glucose-6-phosphate 1-alpha-D-glucosyltransferase, EC 2.4.1.15
   H(+) + UDP + alpha,alpha-trehalose 6-phosphate(2-) <=> alpha-D-glucose 6-phosphate(2-) + UDP-D-glucose(2-)  (intracellular)
   Genes: PANA_1630 or PANA_2235
   KEGG R02737, R06226

22. UDP-glucose:NAD+ 6-oxidoreductase, EC 1.1.1.22
   H2O + UDP-D-glucose(2-) + 2 NAD(+) <=> 3 H(+) + 2 NADH(2-) + UDP-alpha-D-glucuronate(3-)  (intracellular)
   Genes: PANA_2093
   KEGG R00286

23. UDP-glucuronate 4-epimerase, EC 5.1.3.6
   UDP-alpha-D-galacturonate <=> UDP-alpha-D-glucuronate(3-)  (intracellular)
   Genes: PANA_2092
   KEGG R01385

24. UDP-glucose:glycogen 4-alpha-D-glucosyltransferase, EC 2.4.1.12
   UDP + Cellulose <=> UDP-D-glucose(2-) + Cellulose  (intracellular)
   Genes: PANA_0128
   KEGG R02889, R06023

25. 1,4-beta-D-Glucan glucohydrolase, EC 3.2.1.21
   H2O + Cellulose <=> beta-D-glucose + Cellulose  (intracellular)
   Genes: PANA_1246 or PANA_1953
   KEGG R02887, R06077

26. cellobiose glucohydrolase, EC 3.2.1.21
   H2O + cellobiose <=> 2 beta-D-glucose  (intracellular)
   Genes: PANA_1246 or PANA_1953
   KEGG R00026

27. 1,4-(1,3;1,4)-beta-D-Glucan 4-glucanohydrolase, EC 3.2.1.4, 3.2.1.91
   H2O + Cellulose <=> cellobiose + Cellulose  (intracellular)
   Genes: PANA_0132
   KEGG R02886

28. 1,4-alpha-D-Glucan:1,4-alpha-D-glucan 4-alpha-D-glycosyltransferase, EC 2.4.1.25
   maltose <=> D-glucopyranose + linear maltodextrin  (intracellular)
   Genes: PANA_1917 or PANA_3691 or PANA_3309 or PANA_3493
   KEGG R05196, R06069

29. alpha,alpha-Trehalose-6-phosphate phosphoglucohydrolase, EC 3.2.1.122, 3.2.1.93
   H2O + alpha,alpha-trehalose 6-phosphate(2-) <=> D-glucopyranose + beta-D-glucose 6-phosphate(2-)  (intracellular)
   Genes: PANA_2178
   KEGG R00837, R06113

30. Maltose-6'-phosphate 6-phosphoglucohydrolase, EC 3.2.1.122
   H2O + maltose 6'-phosphate(2-) <=> D-glucopyranose + beta-D-glucose 6-phosphate(2-)  (intracellular)
   Genes: PANA_2178
   KEGG R00838, R06115

31. alpha,alpha-trehalose glucohydrolase, EC 3.2.1.28
   alpha,alpha-trehalose + H2O <=> 2 D-glucopyranose  (intracellular)
   Genes: PANA_1554 or PANA_3253
   KEGG R00010, R06103

32. protein-Npi-phospho-L-histidine:sugar phosphotransferase, EC 2.7.1.69
   2 H(+) + Sucrose 6-phosphate + Protein histidine <=> sucrose + Protein N(pi)-phospho-L-histidine  (intracellular)
   Genes: PANA_0334
   KEGG R00811

33. R02780, EC 2.7.1.69
   2 H(+) + alpha,alpha-trehalose 6-phosphate(2-) + Protein histidine <=> alpha,alpha-trehalose + Protein N(pi)-phospho-L-histidine  (intracellular)
   Genes: PANA_2765
   KEGG R02780, R06229

34. Protein-N(pai)-phosphohistidine:sugar N(pai)-phosphotransferase, EC 2.7.1.69
   2 H(+) + maltose 6'-phosphate(2-) + Protein histidine <=> maltose + Protein N(pi)-phospho-L-histidine  (intracellular)
   Genes: PANA_2038 or PANA_2765
   KEGG R04111, R06236

35. Trehalose-6-phosphate phosphohydrolase, EC 3.1.3.12
   H2O + alpha,alpha-trehalose 6-phosphate(2-) <=> alpha,alpha-trehalose + phosphate  (intracellular)
   Genes: PANA_2236
   KEGG R02778, R06228

36. Poly(1,4-alpha-D-galacturonate) galacturonohydrolase, EC 3.2.1.15, 3.2.1.67
   H2O + Pectate <=> alpha-D-galacturonate + Pectate  (intracellular)
   Genes: PANA_1095
   KEGG R01982, R04320

Genes: PANA_0246, PANA_1156, PANA_2744, PANA_4017, PANA_1095, PANA_2094, PANA_2494, PANA_2093, PANA_0330, PANA_0949, PANA_3077, PANA_1246, PANA_1953, PANA_2178, PANA_0335, PANA_3309, PANA_3493, PANA_0132, PANA_0334, PANA_0128, PANA_2092, PANA_1630, PANA_2235, PANA_3699, PANA_3701, PANA_2236, PANA_1554, PANA_3253, PANA_2285, PANA_4020, PANA_1917, PANA_3691, PANA_1918, PANA_3692, PANA_3697, PANA_3698, PANA_3686, PANA_2765, PANA_2038, PANA_1750, PANA_1751, PANA_3700, PANA_1407

Subsystem: Starch and sucrose metabolism